Folate metabolism in Klebsiella pneumoniae subsp pneumoniae KPNIH4
Subsystem of AGORA2 Klebsiella pneumoniae subsp pneumoniae KPNIH4, a genome-scale metabolic model of Klebsiella pneumoniae subsp pneumoniae KPNIH4, version 2.01. It holds 29 reactions and 42 genes.
Reactions are grouped by the subsystem they have in other AGORA2 strains.

- chorismate + L-glutamine => 4-amino-4-deoxychorismate + L-glutamate in the cytoplasm. 4-amino-4-deoxychorismate synthase (EC 2.6.1.85), encoded by 1087443.3.1399_21.peg or 1087443.3.1967_22.peg. MetaNetX MNXR30623.
- 4-amino-4-deoxychorismate => 4-Aminobenzoate + proton + Pyruvate in the cytoplasm. 4-aminobenzoate synthase (EC 4.1.3.38), encoded by 1087443.3.2874.peg. MetaNetX MNXR467.
- 2-Amino-4-hydroxy-6-hydroxymethyl-7,8-dihydropteridine + 4-Aminobenzoate => Dihydropteroate + Water in the cytoplasm. dihydropteroate synthase (EC 2.5.1.15), encoded by WP_002918371.1 or KPNIH4_RS13315 or WP_002898157.1. MetaNetX MNXR1587.
- ATP + Dihydropteroate + L-glutamate => ADP + 7,8-Dihydrofolate + proton + hydrogenphosphate in the cytoplasm. dihydrofolate synthase (EC 6.3.2.12), encoded by 1087443.3.44_11_19.peg. MetaNetX MNXR32670.
- 7,8-Dihydrofolate + Nicotinamide adenine dinucleotide phosphate <=> Folate + Nicotinamide adenine dinucleotide phosphate - reduced in the cytoplasm. dihydrofolate reductase (EC 1.5.1.3), encoded by KPNIH4_RS21910 or KPNIH4_RS18485 or WP_002894255.1 or WP_002888320.1 or KPNIH4_RS00225. MetaNetX MNXR2269.
- 7,8-Dihydrofolate + proton + Nicotinamide adenine dinucleotide phosphate - reduced <=> Nicotinamide adenine dinucleotide phosphate + 5,6,7,8-Tetrahydrofolate in the cytoplasm. Dihydrofolate Reductase (EC 1.5.1.3), encoded by 1087443.3.1853_12.peg. Rhea 15012; KEGG R00939; MetaNetX MNXR97401.
- 5-formyltetrahydrofolate(2-) + L-glutamate <=> proton + N-Formyl-L-glutamate + 5,6,7,8-Tetrahydrofolate in the cytoplasm. 5-Formyltetrahydrofolate:L-glutamate N-formiminotransferase, encoded by WP_002919147.1 or KPNIH4_RS03235.
- ATP + L-glutamate + 5,6,7,8-Tetrahydrofolate => ADP + proton + hydrogenphosphate + Tetrahydrofolyl-[Glu](2) in the cytoplasm. TetrahydrofolateL-glutamate gamma-ligase (ADP-forming) (EC 6.3.2.17), encoded by 1087443.3.44_11_19.peg. MetaNetX MNXR82872.
- 5-Formiminotetrahydrofolate + L-glutamate <=> N-Formimidoyl-L-glutamate + proton + 5,6,7,8-Tetrahydrofolate in the cytoplasm. Glutamate formiminotransferase (EC 2.1.2.5) @ Glutamate formyltransferase, encoded by WP_002919147.1 or KPNIH4_RS03235. MetaNetX MNXR32839.
- Glycine + Nicotinamide adenine dinucleotide + 5,6,7,8-Tetrahydrofolate => Carbon dioxide + 5,10-Methylenetetrahydrofolate + Nicotinamide adenine dinucleotide - reduced + Ammonium in the cytoplasm. Glycine Cleavage System (EC 2.1.2.10), encoded by WP_002909092.1 or WP_004151782.1 or WP_004152007.1 or KPNIH4_RS09275. MetaNetX MNXR83036.
- 5-Methyltetrahydrofolate + Nicotinamide adenine dinucleotide phosphate <=> 2 proton + 5,10-Methylenetetrahydrofolate + Nicotinamide adenine dinucleotide phosphate - reduced in the cytoplasm. methylenetetrahydrofolate reductase NADPH2 (EC 1.5.1.20), encoded by WP_002882952.1 or KPNIH4_RS12240. MetaNetX MNXR3645.
- 5,10-Methylenetetrahydrofolate + Nicotinamide adenine dinucleotide phosphate <=> 5,10-Methenyltetrahydrofolate + Nicotinamide adenine dinucleotide phosphate - reduced in the cytoplasm. Methylenetetrahydrofolate Dehydrogenase (NADP) (EC 1.5.1.5), encoded by KPNIH4_RS24720 and KPNIH4_RS24720. Rhea 22815; KEGG R01220; MetaNetX MNXR101749.
- 5-formyltetrahydrofolate(2-) + proton <=> Water + 5,10-Methenyltetrahydrofolate in the cytoplasm. aminomethyltransferase, encoded by WP_004152007.1 or KPNIH4_RS09275. MetaNetX MNXR2272.
- Water + 5,10-Methenyltetrahydrofolate <=> 10-Formyltetrahydrofolate + proton in the cytoplasm. Methenyltetrahydrofolate Cyclohydrolase (EC 3.5.4.9), encoded by KPNIH4_RS24720 and KPNIH4_RS24720. Rhea 23703; KEGG R01655; MetaNetX MNXR101748.
- 10-Formyltetrahydrofolate + ATP + 4 L-glutamate => 10-formyltetrahydrofolate-[Glu](5) + ADP + 3 Water + proton + hydrogenphosphate in the cytoplasm. Folylpolyglutamate Synthetase (10Fthf) (EC 6.3.2.17), encoded by KPNIH4_RS27375 and KPNIH4_RS27375. MetaNetX MNXR81305.
- 10-Formyltetrahydrofolate + Water => Formate + proton + 5,6,7,8-Tetrahydrofolate in the cytoplasm. formyltetrahydrofolate deformylase (EC 3.5.1.10), encoded by KPNIH4_RS22530 or WP_004151854.1. MetaNetX MNXR2317.
- N2-Formyl-N1-(5-phospho-D-ribosyl)glycinamide + 2 proton + 5,6,7,8-Tetrahydrofolate <=> N1-(5-Phospho-D-ribosyl)glycinamide + Water + 5,10-Methenyltetrahydrofolate in the cytoplasm. rxn03005, encoded by KPNIH4_RS09275 or WP_004152007.1.
- 2-Amino-4-hydroxy-6-hydroxymethyl-7,8-dihydropteridine diphosphate + 4-Aminobenzoate => Dihydropteroate + Diphosphate in the cytoplasm. dihydropteroate synthase (EC 2.5.1.15), encoded by 1087443.3.2922.peg. MetaNetX MNXR69004.
- 7,8-dihydroneopterin 3-triphosphate(4-) + 3 Water => Dihydroneopterin + 2 proton + 3 hydrogenphosphate in the cytoplasm. alkaline phosphatase (Dihydroneopterin) (EC 3.1.3.1), encoded by WP_002904861.1 or WP_002902516.1 or WP_002904854.1 or WP_004232385.1 or KPNIH4_RS23930. MetaNetX MNXR603.
- Dihydroneopterin => 2-Amino-4-hydroxy-6-hydroxymethyl-7,8-dihydropteridine + glycolaldehyde in the cytoplasm. dihydroneopterin aldolase (EC 4.1.2.25), encoded by 1087443.3.1650_7.peg. MetaNetX MNXR1567.
- 2-Amino-4-hydroxy-6-hydroxymethyl-7,8-dihydropteridine + ATP => 2-Amino-4-hydroxy-6-hydroxymethyl-7,8-dihydropteridine diphosphate + AMP + proton in the cytoplasm. 2-amino-4-hydroxy-6-hydroxymethyldihydropteridine diphosphokinase (EC 2.7.6.3), encoded by 1087443.3.3427.peg. MetaNetX MNXR55638.
- meso-2,6-Diaminoheptanedioate + Water + Nicotinamide adenine dinucleotide phosphate <=> proton + L-2-Amino-6-oxopimelate + Nicotinamide adenine dinucleotide phosphate - reduced + Ammonium in the cytoplasm. Meso-diaminopimelate D-dehydrogenase (EC 1.4.1.16), encoded by 1087443.3.3541.peg. MetaNetX MNXR93769.
- 7,8-dihydroneopterin 3-triphosphate(4-) + Water => Dihydroneopterin monophosphate + proton + Diphosphate in the cytoplasm. Dihydroneopterin triphosphate pyrophosphatase (EC 3.6.1.-), no gene assigned. MetaNetX MNXR1717.
- Dihydroneopterin monophosphate + Water => Dihydroneopterin + hydrogenphosphate in the cytoplasm. Dihydroneopterin monophosphate dephosphorylase (EC 3.6.1.-), no gene assigned. MetaNetX MNXR1716.
- 5-formyltetrahydrofolate(2-) + ATP => ADP + 5,10-Methenyltetrahydrofolate + hydrogenphosphate in the cytoplasm. 5-Formethyltetrahydrofolate Cyclo-Ligase (EC 6.3.3.2), encoded by KPNIH4_RS14260 or WP_002916490.1 or WP_002905503.1 or KPNIH4_RS11760 or WP_002905758.1. Rhea 10491; KEGG R02301; MetaNetX MNXR99668.
- GTP + Water => Formamidopyrimidine nucleoside triphosphate in the cytoplasm. GTP 7, 8-8, 9-Dihydrolase (EC 3.5.4.16), encoded by KPNIH4_RS26810 or WP_002912741.1 or KPNIH4_RS26635. MetaNetX MNXR2834.
- Formamidopyrimidine nucleoside triphosphate + Water => 2,5-Diaminopyrimidine nucleoside triphosphate + Formate + proton in the cytoplasm. Formamidopyrimidine Nucleoside Triphosphate 7, 8-8, 9-Dihydrolase (EC 3.5.4.16), encoded by KPNIH4_RS26810 or KPNIH4_RS26635 or WP_002912741.1. MetaNetX MNXR85297.
- 2,5-Diaminopyrimidine nucleoside triphosphate => 2,5-Diamino-6-(5-triphosphoryl-3,4-trihydroxy-2-oxopentyl)- amino-4-oxopyrimidine in the cytoplasm. GTP 7, 8-8, 9-Dihydrolase (EC 3.5.4.16), encoded by KPNIH4_RS26810 or WP_002912741.1 or KPNIH4_RS26635. MetaNetX MNXR74388.
- 7,8-dihydroneopterin 3-triphosphate(4-) + Water => 2,5-Diamino-6-(5-triphosphoryl-3,4-trihydroxy-2-oxopentyl)- amino-4-oxopyrimidine in the cytoplasm. 2-Amino-4-Hydroxy-6- (Erythro-1, 2, 3-Trihydroxypropyl) Dihydropteridine Triphosphate 7, 8-8, 9-Dihydrolase (EC 3.5.4.16), encoded by KPNIH4_RS26810 or KPNIH4_RS26635 or WP_002912741.1. MetaNetX MNXR74304.

Genes: WP_002919147.1, KPNIH4_RS03235, 1087443.3.2874.peg, 1087443.3.1399_21.peg, 1087443.3.1967_22.peg, WP_002904861.1, WP_002902516.1, WP_002904854.1, WP_004232385.1, KPNIH4_RS23930, 1087443.3.3541.peg, KPNIH4_RS21910, KPNIH4_RS18485, WP_002894255.1, WP_002888320.1, KPNIH4_RS00225, 1087443.3.1853_12.peg, 1087443.3.44_11_19.peg, 1087443.3.1650_7.peg, WP_002918371.1, KPNIH4_RS13315, WP_002898157.1, 1087443.3.2922.peg, WP_004152007.1, KPNIH4_RS09275, KPNIH4_RS27375, KPNIH4_RS14260, WP_002916490.1, WP_002905503.1, KPNIH4_RS11760, WP_002905758.1, KPNIH4_RS22530, WP_004151854.1, WP_002909092.1, WP_004151782.1, 1087443.3.3427.peg, WP_002882952.1, KPNIH4_RS12240, KPNIH4_RS24720, KPNIH4_RS26810, WP_002912741.1, KPNIH4_RS26635